Sphingolipid metabolism in Escherichia coli KTE49
Subsystem of AGORA2 Escherichia coli KTE49, a genome-scale metabolic model of Escherichia coli KTE49, version 2.01. It holds 13 reactions and 8 genes.

reaction | equation | compartment | EC | gene rule | PMID
AGAGGCERH: N-Acetyl-D-galactosaminyl-(N-acetylneuraminyl)-D-galactosyl-D-glucosylceramide Hydrolase | N-Acetyl-D-galactosaminyl-1,4-beta-N-acetylneuraminyl-2,3-alpha-D- galactosyl-1,4-beta-D-glucosylceramide + Water ⇌ N-acetylneuraminate + GA2 | cytosol | - | WP_000871487.1 | -
DGALGCH: (N-Acetylneuraminyl)-D-galactosyl-D-glucosylceramide hydrolase | beta-D-Galactosyl-1,4-beta-D-glucosylceramide + N-acetylneuraminate ⇌ alpha-N-acetylneuraminosyl-(2->3)-beta-D-galactosyl-(1->4)-beta-D-glucosylceramide(1-) + Water | cytosol | - | WP_000871487.1 | -
BGBGCGH: beta-D-Galactosyl-1,4-beta-D-glucosylceramide galactohydrolase | beta-D-Galactosyl-1,4-beta-D-glucosylceramide + Water ⇌ D-Galactose + D-glucosyl-N-acylsphingosine | cytosol | - | A1S7_RS19460 or WP_000177883.1 | -
BGSLGCGH: beta-D-Galactosyl-1,4-beta-D-glucosylceramide galactohydrolase | beta-D-Galactosyl-1,4-beta-D-glucosylceramide + Water ⇌ beta D-Galactose + D-glucosyl-N-acylsphingosine | cytosol | - | WP_000177883.1 or A1S7_RS19460 | -
HMR_0767: Phosphatidate Phosphatase | ceramide 1-phosphate(2-) + Water → N-acylsphingosine + hydrogenphosphate | cytosol | 3.1.3.4 | WP_001296149.1 | -
SMS: Sphingomyelin Synthase (Homo Sapiens) | N-acylsphingosine + Phosphatidylcholine → diglyceride + sphingomyelin betaine | cytosol | - | WP_000461638.1 | -
HMR_0795: Sphingomyelin Phosphodiesterase | Water + sphingomyelin betaine → choline phosphate(1-) + N-acylsphingosine + proton | cytosol | 3.1.4.12 | A1S7_RS22280 | -
r0789: S-Adenosyl-L-Methionine:Phosphodimethylethanolamine N-Methyltransferase | Phosphodimethylethanolamine + S-Adenosyl-L-methionine ⇌ S-Adenosyl-L-homocysteine + choline phosphate(1-) | cytosol | 2.1.1.103 | WP_000139094.1 | -
r0788: S-Adenosyl-L-Methionine:Methylethanolamine Phosphate N-Methyltransferase | N-methylethanolaminium phosphate(1-) + S-Adenosyl-L-methionine ⇌ Phosphodimethylethanolamine + S-Adenosyl-L-homocysteine + 2 proton | cytosol | 2.1.1.103 | WP_000139094.1 | -
HMR_0775: Phosphatidate Phosphatase | Water + sphingosine 1-phosphate(1-) → hydrogenphosphate + sphingosine(1+) | cytosol | 3.1.3.4 | WP_001296149.1 | -
NEU21: Sialidase, Cytosol (Neu2) | N-acetylneuraminosyl-D-galactosyl-N-acetyl-D-galactosaminyl-(N-acetylneuraminosyl)-D-galactosyl-D-glucosylceramide dianion + Water → N-acetylneuraminate + ganglioside GM1 | cytosol | - | WP_000871487.1 | -
SERPT: Serine C-Palmitoyltransferase | proton + Palmitoyl-CoA (n-C16:0CoA) + L-serine → (2S)-1-hydroxy-3-oxooctadecan-2-aminium + Carbon dioxide + Coenzyme A | cytosol | 2.3.1.50 | WP_000184861.1 | -
r0787: 3-Sn-Phosphatidate Phosphohydrolase Sphingolipid Metabolism | Water + (2S,3R)-2-azaniumyl-3-hydroxyoctadecyl phosphate → hydrogenphosphate + sphinganine(1+) | cytosol | 3.1.3.4 | WP_001296149.1 | -

Genes: WP_000871487.1, A1S7_RS19460, WP_000177883.1, WP_001296149.1, A1S7_RS22280, WP_000184861.1, WP_000461638.1, WP_000139094.1